EMBL GEMs Bacillus cytotoxicus NVH 391 98: Glyoxylate and dicarboxylate metabolism
Organism: Bacillus cytotoxicus NVH 391 98
3 reactions and 3 genes.
The model file names no subsystems; reactions are grouped by the subsystem or pathway that their identifiers have in BiGG, VMH, KEGG or MetaCyc, so a group may be only a fragment of its pathway.

1. Glycolate oxidase, EC 1.1.3.15
   Glycolate + O2 -> Glyoxylate + Hydrogen peroxide  (cytosol)
   Genes: WP_011984097.1

2. Glyoxylate oxidase
   Glyoxylate + H2O + NAD+ -> 2 H+ + NADH + Oxalate  (cytosol)
   Genes: WP_012094672.1

3. Glycine oxidase, EC 1.4.3.19, 1.4.3.3
   Glycine + H2O + O2 -> Glyoxylate + Hydrogen peroxide + Ammonium  (cytosol)
   Genes: WP_011983720.1